Dyadobacter_sp_SG02 (AuReMe/HoloInteract): NADH repair (prokaryotes)
Organism: Dyadobacter sp. SG02
3 reactions and 1 gene.

1. RXN-12753
   H2O + NADH → (S)-NADHX  (cytosol)

2. ADP-dependent NAD(P)H-hydrate dehydratase
   (S)-NADHX + ADP → H+ + NADH + AMP + phosphate  (cytosol)
   Genes: BMW93_RS01940

3. RXN-12754
   NADH + H2O → (R)-NADHX  (cytosol)